Bacteroides (TobyL98/RP2_gutFBA): Pyruvate metabolism
Organism: Phocaeicola vulgatus ATCC 8482
15 reactions and 16 genes.

1. acetaldehyde dehydrogenase (acetylating), EC 1.2.1.10
   CoA + acetaldehyde + NAD+ <-> H+ + Acetyl-CoA + NADH  (cytosol)

2. Acetyl-CoA:carbon-dioxide ligase (ADP-forming)
   Acetyl-CoA + Carboxybiotin-carboxyl-carrier protein -> Malonyl-CoA + Holocarboxylase (biotin covalent bound to Lys residue of apoC)  (cytosol)
   Genes: (435590.12.peg.1574 or 435590.12.peg.3310) and (435590.12.peg.1574 or 435590.12.peg.3310)

3. Pyruvate-flavodoxin oxidoreductase (EC 1.2.7.-)
   Acetyl-CoA + CO2 + Reduced ferredoxin <-> H+ + CoA + pyruvate + Oxidized ferredoxin  (cytosol)
   Genes: 435590.12.peg.4040

4. D-lactate dehydrogenase, EC 1.1.1.28
   NAD+ + (R)-lactate <-> H+ + NADH + pyruvate  (cytosol)
   Genes: 435590.12.peg.2662

5. pyruvate formate lyase, EC 2.3.1.54
   CoA + pyruvate -> Acetyl-CoA + Formate  (cytosol)
   Genes: (435590.12.peg.1526 or 435590.12.peg.3074) or (435590.12.peg.3073 or 435590.12.peg.1525)

6. phosphotransacetylase, EC 2.3.1.8
   Acetyl-CoA + phosphate <-> CoA + Acetyl phosphate  (cytosol)
   Genes: 435590.12.peg.555

7. acetate kinase, EC 2.7.2.1, 2.7.2.15
   ATP + acetate <-> ADP + Acetyl phosphate  (cytosol)
   Genes: 435590.12.peg.556

8. alcohol dehydrogenase (glycerol), EC 1.1.1.21, 1.1.1.72
   H+ + NADH + D-Glyceraldehyde <-> NAD+ + Glycerol  (cytosol)
   Genes: 435590.12.peg.812

9. alcohol dehydrogenase (butanol), EC 1.1.1, 1.1.1.-
   NAD+ + butanol <-> H+ + NADH + Butanal  (cytosol)
   Genes: 435590.12.peg.3213

10. D-Lactate dehydrogenase irreversible
   2 Ferricytochrome c + (R)-lactate -> 2 H+ + pyruvate + 2 Ferrocytochrome C  (cytosol)
   Genes: 435590.12.peg.2662

11. lactaldehyde dehydrogenase, EC 1.2.1.22
   H2O + NAD+ + (S)-lactaldehyde -> 2 H+ + NADH + (S)-lactate  (cytosol)
   Genes: 435590.12.peg.1917

12. D-lactate dehydrogenase
   Ubiquinone-8 + (R)-lactate -> pyruvate + Ubiquinol-8  (cytosol)
   Genes: 435590.12.peg.2662

13. malic enzyme (NADP), EC 1.1.1.40
   NADP+ + (S)-malate(2-) -> NADPH + CO2 + pyruvate  (cytosol)
   Genes: 435590.12.peg.251

14. methylglyoxal synthase, EC 4.2.3.3
   Dihydroxyacetone phosphate -> phosphate + methylglyoxal  (cytosol)
   Genes: 435590.12.peg.3749

15. lactoylglutathione lyase, EC 4.4.1.5
   methylglyoxal + Reduced glutathione -> (R)-S-lactoylglutathionate(1-)  (cytosol)
   Genes: 435590.12.peg.3132

Genes: 435590.12.peg.1574, 435590.12.peg.3310, 435590.12.peg.556, 435590.12.peg.812, 435590.12.peg.3213, 435590.12.peg.2662, 435590.12.peg.1917, 435590.12.peg.3132, 435590.12.peg.251, 435590.12.peg.3749, 435590.12.peg.1526, 435590.12.peg.3074, 435590.12.peg.3073, 435590.12.peg.1525, 435590.12.peg.4040, 435590.12.peg.555